Propanoate metabolism in Lentilactobacillus parabuchneri
Subsystem of Lactobacillus parabuchneri strain FAM21809 (Tjmoutinho/Lactobacillus), a genome-scale metabolic model of Lentilactobacillus parabuchneri. It holds 7 reactions and 9 genes.
The model file names no subsystems; reactions are grouped by the subsystem or pathway that their identifiers have in BiGG, VMH, KEGG or MetaCyc, so a group may be only a fragment of its pathway.

reaction | equation | compartment | EC | gene rule | PMID
(S)-2-Methyl-3-oxopropanoyl-CoA:pyruvate carboxyltransferase | Pyruvate + D-methylmalonyl-CoA <-> Oxaloacetate + Propionyl-CoA | cytosol | 2.1.3.1 | 152331_._26_._peg_._694 | -
Malonyl-CoA:pyruvate carboxytransferase | Pyruvate + Malonyl-CoA <-> Acetyl-CoA + Oxaloacetate | cytosol | 2.1.3.1 | 152331_._26_._peg_._694 | -
propanoyl-CoA:phosphate propanoyltransferase | Phosphate + Propionyl-CoA <-> CoA + Propionyl phosphate | cytosol | 2.3.1.-, 2.3.1.222, 2.3.1.8 | 152331_._26_._peg_._2011 | -
ATP:propanoate phosphotransferase | ATP + Propionate <-> ADP + Propionyl phosphate | cytosol | 2.7.2.1, 2.7.2.15 | 152331_._26_._peg_._1286 or 152331_._26_._peg_._2443 | -
3-oxopropanoate:NADP+ oxidoreductase (CoA-malonylating) | NADP + CoA + 3-Oxopropanoate <-> NADPH + H+ + Malonyl-CoA | cytosol | 1.2.1.-, 1.2.1.18, 1.2.1.75 | 152331_._26_._peg_._1410 | -
Propane-1,3-diol:NAD+ 1-oxidoreductase | NADH + H+ + Propanal <-> NAD + Optal | cytosol | 1.1.1.1, 1.1.1.202 | 152331_._26_._peg_._308 | -
2-Hydroxybutyrate:NAD+ oxidoreductase | NAD + 2-Hydroxybutyrate <-> NADH + H+ + 2-Oxobutyrate | cytosol | 1.1.1.27 | 152331_._26_._peg_._1816 or 152331_._26_._peg_._682 or 152331_._26_._peg_._685 | -

Genes: 152331_._26_._peg_._694, 152331_._26_._peg_._1410, 152331_._26_._peg_._2011, 152331_._26_._peg_._1286, 152331_._26_._peg_._2443, 152331_._26_._peg_._308, 152331_._26_._peg_._1816, 152331_._26_._peg_._682, 152331_._26_._peg_._685